Model Exported from COBRA Toolbox (emilpaulitz/PCM): glycerolipid metabolism
Organism: an organism or community that the file does not name
5 reactions and 2 genes.

1. glycerol:NAD+ oxidoreductase, EC 1.1.1.21, 1.1.1.72
   NAD+ + Glycerol -> NADH + H+, proton + D-Glyceraldehyde  (chloroplast)
   Rhea 30027, 30028; KEGG R01036; MetaNetX MNXR95709
   Note: Evidence and GPR from Uniprot or BRENDA

2. UDP-sulfoquinovose synthase, EC 3.13.1.1
   UDP-Glucose + H+, proton + Sulfite -> H2O, water + UDP-6-sulfoquinovose  (chloroplast)
   Genes: ATSus_1_4G40290
   Rhea 13197, 13198; KEGG R05775; MetaNetX MNXR190084

3. D-glyceraldehyde:NAD+ oxidoreductase, EC 1.2.1.3
   H2O, water + NAD+ + D-Glyceraldehyde -> NADH + 2 H+, proton + Glycerate  (chloroplast)
   Genes: At4g34240
   Rhea 30783, 30784; KEGG R01752; MetaNetX MNXR100310
   Note: Imported from aragem model, gpr from Uniprot

4. ATP:glycerol 3-phosphotransferase, EC 2.7.1.30
   Adenosine 5-triphosphate + Glycerol <-> Adenosine 5-diphosphate + H+, proton + sn-Glycerol 3-phosphate  (chloroplast)
   Rhea 21644, 21645; KEGG R00847; MetaNetX MNXR100348
   Note: Evidence and GPR from Uniprot or BRENDA

5. glycerol:NADP+ oxidoreductase, EC 1.1.1.2, 1.1.1.21, 1.1.1.372, 1.1.1.72
   NADP+ + Glycerol -> NADPH + H+, proton + D-Glyceraldehyde  (chloroplast)
   Rhea 23592, 23593; KEGG R01041; MetaNetX MNXR95711
   Note: Evidence and GPR from Uniprot or BRENDA

Genes: ATSus_1_4G40290, At4g34240